1282.4634 (emmamglass/Bacterial_Pathogens_GENRE_Database): Inositol phosphate metabolism
Organism: Staphylococcus epidermidis
3 reactions and 2 genes.
The model file names no subsystems; reactions are grouped by the subsystem or pathway that their identifiers have in BiGG, VMH, KEGG or MetaCyc, so a group may be only a fragment of its pathway.
Gene identifiers with a prefix, such as ser:SERP0694, appear to be sequence matches in KEGG and can belong to other species.

1. 1D-myo-Inositol 1-phosphate phosphohydrolase, EC 3.1.3.25
   Inositol 1-phosphate + H2O → L-Inositol + Phosphate  (cytosol)
   Genes: ser:SERP0694 or scar:DWB96_03190

2. CDPdiacylglycerol:myo-inositol 3-phosphatidyltransferase, EC 2.7.8.11
   L-Inositol + CDP-diacylglycerol ⇌ 1-Phosphatidyl-myo-inositol + CMP + H+  (cytosol)

3. 1D-myo-Inositol 4-phosphate phosphohydrolase, EC 3.1.3.25
   Inositol 4-phosphate + H2O → Phosphate + L-Inositol  (cytosol)
   Genes: ser:SERP0694 or scar:DWB96_03190

Genes: ser:SERP0694, scar:DWB96_03190